Path2Models BMID000000142347: Carbon fixation pathways in prokaryotes
Organism: Aequorivita sublithincola (strain DSM 14238 / LMG 21431 / ACAM 643 / 9-3)
26 reactions and 43 genes.
The model assigns no subsystems; reactions are grouped by the KEGG pathway of their KEGG reaction, so a group may be only a fragment of its pathway. Arrows are two-way because the pipeline did not curate directions.

reaction | equation | compartment | EC | gene rule | PMID
MNXR4958_i: Succinate:CoA ligase (ADP-forming) | ADP + phosphate + succinyl-CoA(5-) <-> CoA + succinate(2-) + ATP | intracellular | 6.2.1.4, 6.2.1.5 | Aeqsu_0057 or Aeqsu_2654 | -
MNXR55430_i: Succinate:(acceptor) oxidoreductase | H(+) + succinate(2-) + FAD <-> H(+) + FADH2 + fumarate(2-) | intracellular | 1.3.5.1, 1.3.99.1 | Aeqsu_1458 or Aeqsu_1459 or Aeqsu_1460 | -
MNXR2338_i: (S)-malate hydro-lyase (fumarate-forming) | H2O + fumarate(2-) <-> (S)-malate | intracellular | 4.2.1.2 | Aeqsu_2977 | -
MNXR3464_i: (S)-malate:NAD+ oxidoreductase | H(+) + NADH(2-) + oxaloacetate <-> NAD(+) + (S)-malate | intracellular | 1.1.1.299, 1.1.1.37, 1.1.1.38 | Aeqsu_0584 | -
MNXR14596_i: succinyl-CoA:malate CoA-transferase | succinyl-CoA(5-) + (S)-malate <-> (S)-malyl-CoA + succinate(2-) | intracellular | 2.8.3.- | Aeqsu_0057 or Aeqsu_2654 | -
MNXR2899_i: (S)-3-Hydroxybutanoyl-CoA:NAD+ oxidoreductase | H(+) + NADH(2-) + acetoacetyl-CoA(4-) <-> (S)-3-hydroxybutanoyl-CoA(4-) + NAD(+) | intracellular | 1.1.1.157, 1.1.1.211, 1.1.1.35 | Aeqsu_3031 or Aeqsu_1782 or Aeqsu_3212 | -
MNXR1863_i: (S)-3-Hydroxybutanoyl-CoA hydro-lyase | H2O + crotonoyl-CoA(4-) <-> (S)-3-hydroxybutanoyl-CoA(4-) | intracellular | 4.2.1.-, 4.2.1.116, 4.2.1.17, 4.2.1.55 | Aeqsu_1298 | -
MNXR3644_i: 5-methyltetrahydrofolate:NAD+ oxidoreductase | H(+) + NADH(2-) + (6R)-5,10-methylenetetrahydrofolate <-> 5-methyltetrahydrofolate(2-) + NAD(+) | intracellular | 1.5.1.20 | Aeqsu_1841 | -
MNXR30609_i: isocitrate hydro-lyase (cis-aconitate-forming) | H2O + cis-aconitate(3-) <-> isocitrate(3-) | intracellular | 4.2.1.3 | Aeqsu_0301 or Aeqsu_0757 | -
MNXR31729_i: Isocitrate:NADP+ oxidoreductase (decarboxylating) | CO(2) + 2-oxoglutarate + NADPH <-> NADP(+) + isocitrate(3-) | intracellular | 1.1.1.42 | Aeqsu_0264 | -
MNXR3642_i: 5,10-methylenetetrahydrofolate:NADP+ oxidoreductase | (6R)-5,10-methylenetetrahydrofolate + NADP(+) <-> (6R)-5,10-methenyltetrahydrofolate + NADPH | intracellular | 1.5.1.5 | Aeqsu_0595 | -
MNXR3641_i: 5,10-Methenyltetrahydrofolate 5-hydrolase (decyclizing) | H2O + (6R)-5,10-methenyltetrahydrofolate <-> H(+) + 10-formyltetrahydrofolate(2-) | intracellular | 3.5.4.9, 6.3.4.3 | Aeqsu_0595 | -
MNXR2319_i: Formate:tetrahydrofolate ligase (ADP-forming) | ATP + formate + (6S)-5,6,7,8-tetrahydrofolate <-> 10-formyltetrahydrofolate(2-) + ADP + phosphate | intracellular | 3.5.4.9, 6.3.4.3 | Aeqsu_0521 or Aeqsu_0558 or Aeqsu_1076 | -
MNXR443_i: citrate hydro-lyase (cis-aconitate-forming) | H2O + cis-aconitate(3-) <-> citrate | intracellular | 4.2.1.3, 4.2.1.4 | Aeqsu_0301 or Aeqsu_0757 | -
MNXR389_i: acetyl-CoA:oxaloacetate C-acetyltransferase [(pro-S)-carboxymethyl-forming, ADP-phosphorylating] | CoA + citrate + ATP <-> acetyl-CoA(4-) + oxaloacetate + ADP + phosphate | intracellular | 2.3.3.8, 4.1.3.6 | Aeqsu_1937 | -
MNXR453_i: Acetate:CoA ligase (AMP-forming) | diphosphate(3-) + AMP + acetyl-CoA(4-) <-> CoA + acetate + ATP | intracellular | 6.2.1.1 | Aeqsu_3201 | -
MNXR341_i: Acetyl-CoA:acetyl-CoA C-acetyltransferase | CoA + acetoacetyl-CoA(4-) <-> 2 acetyl-CoA(4-) | intracellular | 2.3.1.16, 2.3.1.9 | Aeqsu_2837 | -
MNXR358_i: Acetyl-CoA:carbon-dioxide ligase (ADP-forming) | H(+) + malonyl-CoA(5-) + ADP + phosphate <-> acetyl-CoA(4-) + ATP + bicarbonate | intracellular | 6.4.1.2 | Aeqsu_0282 or Aeqsu_0529 or Aeqsu_1127 or Aeqsu_1128 | -
MNXR4112_i: Pyruvate:carbon-dioxide ligase (ADP-forming) | pyruvate + ATP + bicarbonate <-> H(+) + oxaloacetate + ADP + phosphate | intracellular | 6.4.1.1 | Aeqsu_0969 | -
MNXR4381_i: phosphate:oxaloacetate carboxy-lyase (adding phosphate;phosphoenolpyruvate-forming) | H(+) + oxaloacetate + phosphate <-> CO(2) + H2O + phosphoenolpyruvate | intracellular | 4.1.1.31 | Aeqsu_1425 | -
MNXR56605_i: pyruvate:ferredoxin 2-oxidoreductase (CoA-acetylating) | H(+) + CO(2) + reduced ferredoxin + acetyl-CoA(4-) <-> CoA + oxidized ferredoxin + pyruvate | intracellular | 1.2.7.-, 1.2.7.1 | Aeqsu_0706 or Aeqsu_1723 or Aeqsu_1724 or Aeqsu_2621 or Aeqsu_3053 | -
MNXR3972_i: 2-oxoglutarate:ferredoxin oxidoreductase (decarboxylating) | 2 H(+) + CO(2) + 2 reduced ferredoxin + succinyl-CoA(5-) <-> CoA + 2 oxidized ferredoxin + 2-oxoglutarate | intracellular | 1.2.7.3 | Aeqsu_1435 or Aeqsu_1436 or Aeqsu_2086 or Aeqsu_2621 or Aeqsu_3053 | -
MNXR4414_i: ATP:pyruvate,water phosphotransferase | H2O + pyruvate + ATP <-> 2 H(+) + AMP + phosphoenolpyruvate + phosphate | intracellular | 2.7.9.2 | Aeqsu_1081 | -
MNXR4384_i: Propanoyl-CoA:carbon-dioxide ligase (ADP-forming) | H(+) + (S)-methylmalonyl-CoA(5-) + ADP + phosphate <-> ATP + bicarbonate + propionyl-CoA(4-) | intracellular | 6.4.1.3 | Aeqsu_0215 or Aeqsu_0216 | -
MNXR3604_i: (R)-Methylmalonyl-CoA CoA-carbonylmutase | succinyl-CoA(5-) <-> (R)-methylmalonyl-CoA(5-) | intracellular | 5.4.99.2 | Aeqsu_0394 or Aeqsu_2509 or Aeqsu_2511 | -
MNXR3601_i: Methylmalonyl-CoA epimerase | (R)-methylmalonyl-CoA(5-) <-> (S)-methylmalonyl-CoA(5-) | intracellular | 5.1.99.1 | Aeqsu_1136 | -